A KEGG organism pathway
Organism: Brevibacillus sp. NSP2.1 (Prokaryotes > Bacteria > Bacilli > Brevibacillus)
The steps and any description are KEGG's general ones. This genome's genes are matched to them by orthology.
Only part of this genome's gene assignments is listed here.

Genes
* tycA (M655_013630): tyrocidine synthetase I [K16122]
* tycB (M655_013635): tyrocidine synthetase II [K16123]

This pathway is Nonribosomal peptide structures - Brevibacillus sp. NSP2.1.
KEGG pathway brep01054
Class: Metabolism > Metabolism of terpenoids and polyketides
